Gut microbiome atlas model msp_0625: Cysteine and methionine metabolism
Organism: Firmicutes bacterium CAG:646 (metagenomic species pangenome msp_0625)
31 reactions.
The model file names no subsystems; reactions are grouped by the subsystem or pathway that their identifiers have in BiGG, VMH, KEGG or MetaCyc, so a group may be only a fragment of its pathway.

reaction | equation | compartment | EC | gene rule | PMID
S-Adenosyl-L-homocysteine homocysteinylribohydrolase | H2O + S-Adenosyl-homocysteine <=> Adenine + S-Ribosylhomocysteine | cytosol | 3.2.2.9 | - | -
Methylthioadenosine methylthioribohydrolase | H2O + 5-Methylthioadenosine <=> Adenine + 5-Methylthio-D-ribose | cytosol | 3.2.2.16, 3.2.2.9 | - | -
5'-Methylthioadenosine:orthophosphate | Phosphate + H+ + 5-Methylthioadenosine <=> Adenine + methylthioribose-1-phosphate | cytosol | 2.4.2.28 | - | -
5-Methylthio-5-deoxy-D-ribose-1-phosphate ketol-isomerase | methylthioribose-1-phosphate <=> methylthioribulose-1-phosphate | cytosol | 5.3.1.23 | - | -
S-Methyl-5-thio-D-ribulose-1-phosphate hydro-lyase | methylthioribulose-1-phosphate => H2O + 2,3-diketo5-methylthio-1-phosphopentane | cytosol | 4.2.1.109 | - | -
2,3-diketo-5-methylthiopentyl-1-phosphate enolase | 2,3-diketo5-methylthio-1-phosphopentane <=> H+ + 2-Hydroxy-3-keto-5-methylthiopentenyl-1-phosphate | cytosol | 3.1.3.77 | - | -
2-hydroxy-3-keto-5-methylthiopentenyl-1-phosphate phophatase | H2O + 2-Hydroxy-3-keto-5-methylthiopentenyl-1-phosphate => Phosphate + H+ + 1,2-dihydroxy-3-keto-5-methylthiopentene | cytosol | 3.1.3.77 | - | -
1,2-dihydroxy-5-(methylthio)pent-1-en-3-one:oxygen oxidoreductase | O2 + 1,2-dihydroxy-3-keto-5-methylthiopentene => Formate + H+ + 4-methylthio 2-oxobutyrate | cytosol | 1.13.11.54 | - | -
2-keto-4-methylthiobutyrate transamination | L-Glutamate + 4-methylthio 2-oxobutyrate <=> 2-Oxoglutarate + L-Methionine | cytosol | 2.6.1.5, 2.6.1.57 | - | -
L-Cysteine:2-oxoglutarate aminotransferase | 2-Oxoglutarate + L-Cysteine <=> L-Glutamate + Mercaptopyruvate | cytosol | 2.6.1.3, 2.6.1.1 | - | -
L-Cysteate:2-oxoglutarate aminotransferase | 2-Oxoglutarate + L-Cysteate <=> L-Glutamate + 3-Sulfopyruvate | cytosol | 2.6.1.1 | - | -
3-Sulfino-L-alanine:2-oxoglutarate aminotransferase | L-Glutamate + 3-Sulfinopyruvate => 2-Oxoglutarate + 3-Sulfinoalanine | cytosol | 2.6.1.1 | - | -
3-Mercaptolactate:NAD+ oxidoreductase | NADH + H+ + Mercaptopyruvate => NAD + 3-Mercaptolactate | cytosol | 1.1.1.27 | - | -
ATP:L-methione S-adenosyltransferase | H2O + ATP + L-Methionine <=> Phosphate + PPi + S-Adenosyl-L-methionine | cytosol | 2.5.1.6 | - | -
S-Adenosyl-L-methionine carboxy-lyase | S-Adenosyl-L-methionine + H+ => CO2 + S-Adenosylmethioninamine | cytosol | 4.1.1.50 | - | -
S-Adenosylmethioninamine:putrescine 3-aminopropyltransferase | Putrescine + S-Adenosylmethioninamine => H+ + 5-Methylthioadenosine + Spermidine | cytosol | 2.5.1.16 | - | -
S-Adenosylmethioninamine:putrescine 3-aminopropyltransferase | Spermidine + S-Adenosylmethioninamine => H+ + 5-Methylthioadenosine + Spermine | cytosol | 2.5.1.16, 2.5.1.22 | - | -
L-Methionine methanethiol-lyase (deaminating) | H2O + L-Methionine <=> NH3 + 2-Oxobutyrate + MTTL | cytosol | 4.4.1.11 | - | -
serine O-acetyltransferase | Acetyl-CoA + L-Serine => CoA + O-Acetyl-L-serine | cytosol | 2.3.1.30 | - | -
O3-Acetyl-L-serine acetate-lyase (adding hydrogen sulfide) | H2S + O-Acetyl-L-serine => Acetate + H+ + L-Cysteine | cytosol | 2.5.1.47, 2.5.1.65, 4.2.99.8 | - | -
O-Acetyl-L-homoserine succinate-lyase (adding cysteine) | L-Cysteine + O-Acetyl-L-homoserine <=> Acetate + Cystathionine | cytosol | 2.5.1.49, 4.2.99.9 | - | -
L-Cysteine L-homocysteine-lyase (deaminating) | H2O + L-Cysteine => NH3 + Pyruvate + H2S | cytosol | 4.1.99.1, 4.4.1.1, 4.4.1.8 | - | -
L-Cystine Lysteine-lyase (deaminating) | H2O + L-Cystine <=> NH3 + Pyruvate + Thiocysteine | cytosol | 4.4.1.1, 4.4.1.8 | - | -
O-Acetyl-L-homoserine acetate-lyase (adding methanethiol) | H2S + O-Acetyl-L-homoserine => Acetate + H+ + Homocysteine | cytosol | 2.5.1.49, 4.2.99.8, 4.2.99.10 | - | -
5-Methyltetrahydrofolate:L-homocysteine S-methyltransferase | 5-Methyltetrahydrofolate + Homocysteine => L-Methionine + Tetrahydrofolate | cytosol | 2.1.1.13, 2.1.1.14 | - | -
O-Succinyl-L-homoserine succinate-lyase (adding cysteine) | H2S + O-Succinyl-L-homoserine => Succinate + H+ + Homocysteine | cytosol | 2.5.1.48, 4.2.99.9, 2.5.1.- | - | -
L-Serine hydro-lyase (deaminating) | L-Serine <=> H2O + Dehydroalanine | cytosol | 4.3.1.17 | - | -
Acetyl-CoA:L-homoserine O-acetyltransferase | Acetyl-CoA + L-Homoserine => CoA + O-Acetyl-L-homoserine | cytosol | 2.3.1.31 | - | -
O-Acetyl-L-homoserine acetate-lyase (adding methanethiol) | H2S2O3 + O-Acetyl-L-homoserine + trdrd => Acetate + Sulfite + Homocysteine + trdox | cytosol | 2.5.1.49 | - | -
Succinyl-CoA:L-homoserine O-succinyltransferase | Succinyl-CoA + L-Homoserine => CoA + O-Succinyl-L-homoserine | cytosol | 2.3.1.46 | - | -
O-Succinyl-L-homoserine succinate-lyase (adding cysteine) | H2O + O-Succinyl-L-homoserine => NH3 + Succinate + H+ + 2-Oxobutyrate | cytosol | 2.5.1.48, 4.2.99.9 | - | -